Organism: Rattus norvegicus
Category: Metabolic

## Summary
A triglyceride (TG, triacylglycerol, TAG, or triacylglyceride) is an ester derived from glycerol and three fatty acids. Triglycerides are the main constituents of body fat in humans and other animals, as well as vegetable fat. They are also present in the blood to enable the bidirectional transference of adipose fat and blood glucose from the liver, and are a major component of human skin oils (Wikipedia). De novo biosynthesis of triglycerides is also known as the phosphatidic acid pathway, and it is mainly associated with the liver and adipose tissue. All membrane-localized enzymes are coloured dark green in the image. First, dihydroxyacetone phosphate (or glycerone phosphate) from glycolysis is used by the cytosolic enzyme glycerol-3-phosphate dehydrogenase [NAD(+)] to synthesize sn-glycerol 3-phosphate. Second, the mitochondrial outer membrane enzyme glycerol-3-phosphate acyltransferase esterifies an acyl-group to the sn-1 position of sn-glycerol 3-phosphate to form 1-acyl-sn-glycerol 3-phosphate (lysophosphatidic acid or LPA). The next three steps are localized to the endoplasmic reticulum membrane. The enzyme 1-acyl-sn-glycerol-3-phosphate acyltransferase converts LPA into phosphatidic acid (1,2-diacyl-sn-glycerol 3-phosphate) by esterifying an acyl-group to the sn-2 position of the glycerol backbone. Next, magnesium-dependent phosphatidate phosphatase catalyzes the conversion of phosphatidic acid into diacylglycerol. Last, the enzyme diacylglycerol O-acyltransferase synthesizes triacylglycerol from diacylglycerol and a fatty acyl-CoA.

## Steps
1. NADH + Dihydroxyacetone phosphate + Hydrogen Ion => NAD + Glycerol 3-phosphate; catalyst: Glycerol-3-phosphate dehydrogenase [NAD(+)], cytoplasmic (Gpd1l)
2. Stearoyl-CoA + Glycerol 3-phosphate => Coenzyme A + LPA(18:0/0:0); catalyst: Glycerol-3-phosphate acyltransferase 2, mitochondrial (Gpat2)
3. Transport: LPA(18:0/0:0) [Mitochondrial Outer Membrane] => LPA(18:0/0:0) [Endoplasmic Reticulum Membrane]
4. LPA(18:0/0:0) + Adrenoyl-CoA => Coenzyme A + PA(18:0/22:4(7Z,10Z,13Z,16Z)); catalyst: 1-acylglycerol-3-phosphate O-acyltransferase 1
5. Water + PA(18:0/22:4(7Z,10Z,13Z,16Z)) => DG(18:0/22:4(7Z,10Z,13Z,16Z)/0:0) + Phosphate; catalyst: Lipin 2
6. DG(18:0/22:4(7Z,10Z,13Z,16Z)/0:0) + Adrenoyl-CoA => Coenzyme A + TG(18:0/22:4(7Z,10Z,13Z,16Z)/22:4(7Z,10Z,13Z,16Z)); catalyst: Diacylglycerol O-acyltransferase (Dgat1)

## Linked pathways
Glycolysis via Dihydroxyacetone phosphate

## Proteins
Glycerol-3-phosphate dehydrogenase [NAD(+)] (Gpd1l, D3ZAP9); Glycerol-3-phosphate acyltransferase 2, mitochondrial (Gpat2, D3ZI76); 1-acylglycerol-3-phosphate O-acyltransferase 1; Lipin 2; Diacylglycerol O-acyltransferase 1 (Dgat1, Q9ERM3)

## Metabolites
Adrenoyl-CoA; Coenzyme A; DG(18:0/22:4(7Z,10Z,13Z,16Z)/0:0); Dihydroxyacetone phosphate; Glycerol 3-phosphate; Hydrogen Ion; LPA(18:0/0:0); NAD; NADH; PA(18:0/22:4(7Z,10Z,13Z,16Z)); Phosphate; Stearoyl-CoA; TG(18:0/22:4(7Z,10Z,13Z,16Z)/22:4(7Z,10Z,13Z,16Z)); Water

Pathway: De Novo Triacylglycerol Biosynthesis TG(18:0/22:4(7Z,10Z,13Z,16Z)/22:4(7Z,10Z,13Z,16Z)) (SMP0090097, PW091117)